Pentose and glucuronate interconversions in Bacillus cereus VD133
Subsystem of AGORA2 Bacillus cereus VD133, a genome-scale metabolic model of Bacillus cereus VD133, version 2.01. It holds 12 reactions and 27 genes.

- L-arabinitol + Nicotinamide adenine dinucleotide phosphate <-> L-arabinose + proton + Nicotinamide adenine dinucleotide phosphate - reduced in the cytosol. L-arabinitol:NADP oxidoreductase (EC 1.1.1.21), encoded by IIU_RS24750 or IIU_RS18590 or IIU_RS29010. MetaNetX MNXR757.
- L-arabinose <-> L-Ribulose in the cytosol. L-arabinose isomerase (EC 5.3.1.4), encoded by IIU_RS12210. MetaNetX MNXR5440.
- 2-Dehydro-3-deoxy-D-gluconate + ATP -> 2-Dehydro-3-deoxy-D-gluconate 6-phosphate + ADP + proton in the cytosol. 2-dehydro-3-deoxygluconokinase (EC 2.7.1.178, 2.7.1.45), encoded by IIU_RS00175.
- D-ribose <-> D-ribulose in the cytosol. D ribose aldose ketose isomerase, encoded by IIU_RS03370. MetaNetX MNXR71594.
- hydrogenphosphate + GDP-L-galactose <-> D-galactopyranose 1-phosphate + GDP + proton in the cytosol. GDP-L-galactose phosphorylase, encoded by WP_000439316.1.
- L-Galactono-1,4-lactone + O2 <-> L-ascorbate + Hydrogen peroxide + proton in the cytosol. L-Galactono-1,4-lactone:oxygen 3-oxidoreductase, encoded by WP_016109458.1 or WP_016109940.1.
- gamma-D-Galactonolactone + Water <-> D-Galactonate + proton in the cytosol. D-Galactono-1,4-lactone hydroxyacylhydrolase, encoded by WP_001254073.1.
- ATP + D-Galacturonate <-> ADP + D-Galacturonate 1-phosphate in the cytosol. ATP:D-galacturonate 1-phosphotransferase, encoded by WP_001080555.1 or IIU_RS12665 or IIU_RS12335 or WP_000106112.1 or WP_016111787.1.
- L-Ribulose 5-phosphate <-> L-Xylulose 5-phosphate in the cytosol. L-ribulose-5-phosphate 3-epimerase (EC 5.1.3.22, 5.-.-.-), encoded by 1053233.3.4130_38.peg. MetaNetX MNXR5347.
- Undecaprenyl phosphate + UDP-D-galactose(2-) <-> alpha-D-Galactosyl-diphosphoundecaprenol + UMP in the cytosol. UDP galactose:undecaprenyl-phosphate galactose phosphotransferase, encoded by IIU_RS19680 or IIU_RS05330 or WP_016109675.1.
- Water + 2 Nicotinamide adenine dinucleotide + UDPglucose <-> 3 proton + 2 Nicotinamide adenine dinucleotide - reduced + UDP-D-glucuronate in the cytosol. UDPglucoseNAD+ oxidoreductase (EC 1.1.1.22), encoded by IIU_RS13180 or IIU_RS19295 or IIU_RS26440 or IIU_RS19675. MetaNetX MNXR70030.
- aldehydo-D-xylose <-> D-xylulose in the cytosol. xylose isomerase (EC 5.3.1.5), encoded by WP_016111824.1 or IIU_RS31460 or WP_000103658.1 or IIU_RS17770. MetaNetX MNXR93714.

Genes: IIU_RS24750, IIU_RS18590, IIU_RS29010, IIU_RS12210, IIU_RS00175, IIU_RS03370, WP_000439316.1, WP_016109458.1, WP_016109940.1, WP_001254073.1, WP_001080555.1, IIU_RS12665, IIU_RS12335, WP_000106112.1, WP_016111787.1, 1053233.3.4130_38.peg, IIU_RS19680, IIU_RS05330, WP_016109675.1, IIU_RS13180, IIU_RS19295, IIU_RS26440, IIU_RS19675, WP_016111824.1, IIU_RS31460, WP_000103658.1, IIU_RS17770